Cardiolipin Biosynthesis CL(18:4(6Z,9Z,12Z,15Z)/18:2(9Z,12Z)/18:2(9Z,12Z)/20:4(5Z,8Z,11Z,14Z)) (SMP0219905)

Organism: Homo sapiens
Category: Metabolite Pathway / Metabolic

Description
Cardiolipin (CL) is an important component of the inner mitochondrial membrane where it constitutes about 20% of the total lipid composition. It is essential for the optimal function of numerous enzymes that are involved in mitochondrial energy metabolism (Wikipedia). Cardiolipin biosynthesis occurs mainly in the mitochondria, but there also exists an alternative synthesis route for CDP-diacylglycerol that takes place in the endoplasmic reticulum. This second route may supplement this pathway. All membrane-localized enzymes are coloured dark green in the image. First, dihydroxyacetone phosphate (or glycerone phosphate) from glycolysis is used by the cytosolic enzyme glycerol-3-phosphate dehydrogenase [NAD(+)] to synthesize sn-glycerol 3-phosphate. Second, the mitochondrial outer membrane enzyme glycerol-3-phosphate acyltransferase esterifies an acyl-group to the sn-1 position of sn-glycerol 3-phosphate to form 1-acyl-sn-glycerol 3-phosphate (lysophosphatidic acid or LPA). Third, the enzyme 1-acyl-sn-glycerol-3-phosphate acyltransferase converts LPA into phosphatidic acid (PA or 1,2-diacyl-sn-glycerol 3-phosphate) by esterifying an acyl-group to the sn-2 position of the glycerol backbone. PA is then transferred to the inner mitochondrial membrane to continue cardiolipin synthesis. Fourth, magnesium-dependent phosphatidate cytidylyltransferase catalyzes the conversion of PA into CDP-diacylglycerol. Fifth, CDP-diacylglycerol--glycerol-3-phosphate 3-phosphatidyltransferase synthesizes phosphatidylglycerophosphate (PGP). Sixth, phosphatidylglycerophosphatase and protein-tyrosine phosphatase dephosphorylates PGP to form phosphatidylglycerol (PG). Last, cardiolipin synthase catalyzes the synthesis of cardiolipin by transferring a phosphatidyl group from a second CDP-diacylglycerol to PG. It requires a divalent metal cation cofactor.

Reactions among these elements
1. Dihydroxyacetone phosphate + NADH => Glycerol 3-phosphate + NAD; catalysed by Glycerol-3-phosphate dehydrogenase [NAD(+)], cytoplasmic (GPD1)
2. Stearidonoyl-CoA + Glycerol 3-phosphate => Coenzyme A + LysoPA(18:4(6Z,9Z,12Z,15Z)/0:0); catalysed by Glycerol-3-phosphate acyltransferase (GPAM)

Proteins
Glycerol-3-phosphate dehydrogenase [NAD(+)], cytoplasmic (GPD1, P21695); 1-Acyl-sn-glycerol-3-phosphate acyltransferase epsilon (AGPAT5, Q9NUQ2); Phosphatidate cytidylyltransferase 2 (CDS2, O95674); CDP-diacylglycerol--glycerol-3-phosphate 3-phosphatidyltransferase, mitochondrial (PGS1, Q32NB8); Phosphatidylglycerophosphatase and protein-tyrosine phosphatase 1 (PTPMT1, Q8WUK0); Cardiolipin synthase (CRLS1, Q9UJA2); Glycerol-3-phosphate acyltransferase

Genes in the diagram
GPAM

Metabolites
CDP-DG(18:2(9Z,12Z)/20:4(5Z,8Z,11Z,14Z)); Coenzyme A; Cytidine monophosphate; Cytidine triphosphate; Dihydroxyacetone phosphate; Glycerol 3-phosphate; Hydrogen Ion; Linoleoyl-CoA; LysoPA(18:4(6Z,9Z,12Z,15Z)/0:0); NAD; NADH; PA(18:4(6Z,9Z,12Z,15Z)/18:2(9Z,12Z)); PG(16:0/16:0); Phosphate; Pyrophosphate; Stearidonoyl-CoA; Water

References
PMID 16678169, PMID 21173190, PMID 22409430, PMID 18238778, PMID 24549054, PMID 7772607, PMID 14702039, PMID 17974005